Cardiolipin Biosynthesis CL(14:1(11Z)/15:1(9Z)/16:1(9Z)/23:1(9Z)) (PW009939)

Organism: Saccharomyces cerevisiae S288C
Source: YMDB

Proteins:
Probable 1-acyl-sn-glycerol-3-phosphate acyltransferase (SLC1, YDL052C, P33333); Glycerol-3-phosphate O-acyltransferase 1 (GPT1, YBL011W, P32784); Glycerol-3-phosphate O-acyltransferase 2 (GPT2, YKR067W, P36148); Lysophospholipid acyltransferase (ALE1, YOR175C, Q08548); CDP-diacylglycerol--glycerol-3-phosphate 3-phosphatidyltransferase (PGS1, YCL004W, P25578); Phosphatidate cytidylyltransferase (CDS1, YBR029C, P38221); Cardiolipin synthase (CRD1, YDL142C, Q07560); Lipase 5 (TGL5, YOR081C, Q12043); Lipase 4 (TGL4, YKR089C, P36165); Phosphatidylglycerophosphatase GEP4, mitochondrial (GEP4, YHR100C, P38812); Taz1p (N1NWI7); Cld1p (N1P9W4); Mitochondrial distribution and morphology protein 35 (MDM35, YKL053C-A, O60200); Mitochondrial distribution and morphology protein 10 (MDM10, YAL010C, P18409); Maintenance of mitochondrial morphology protein 1 (MMM1, YLL006W, P41800); Mitochondrial distribution and morphology protein 34 (MDM34, YGL219C, P53083); Phosphatidate cytidylyltransferase, mitochondrial (TAM41, YGR046W, P53230); Protein UPS1, mitochondrial (UPS1, YLR193C, Q05776); Lysophosphatidic acid:oleoyl-CoA acyltransferase 1 (LOA1, YPR139C, Q06508); Mitochondrial distribution and morphology protein 12 (MDM12, YOL009C, Q92328)

Metabolites:
Coenzyme A; Glycerol 3-phosphate; Pyrophosphate; LPA(16:0/0:0); Cytidine triphosphate; Palmityl-CoA; Dihydroxyacetone phosphate; Cytidine monophosphate; NADPH; NADP; hexadec-2-enoyl-CoA; palmitoyl-CoA; hydron; water; phosphate; PA(16:0/16:1(9Z)); CL(14:1(11Z)/15:1(9Z)/16:1(9Z)/23:1(9Z)); 1-MLCL(0:0/16:0/16:0/16:0); 2-MLCL(16:0/16:0/16:0/0:0); CDP-DG(14:1(11Z)/15:1(9Z)); CDP-DG(16:1(9Z)/23:1(9Z)); PA(14:1(11Z)/15:1(9Z)); PGP(16:0/16:0); PG(16:0/16:0); Glycerone phosphate

Reactions of these enzymes among the pathway's metabolites:
1. PA(14:1(11Z)/15:1(9Z)) + Hydrogen Ion + Cytidine triphosphate => Pyrophosphate + CDP-DG(14:1(11Z)/15:1(9Z)); enzyme: Phosphatidate cytidylyltransferase (CDS1), Phosphatidate cytidylyltransferase, mitochondrial (TAM41)
2. CDP-DG(14:1(11Z)/15:1(9Z)) + Glycerol 3-phosphate => PGP(16:0/16:0) + Hydrogen Ion + Cytidine monophosphate; enzyme: CDP-diacylglycerol--glycerol-3-phosphate 3-phosphatidyltransferase (PGS1)
3. PGP(16:0/16:0) + water => phosphate + PG(16:0/16:0); enzyme: Phosphatidylglycerophosphatase GEP4, mitochondrial (GEP4)
4. PG(16:0/16:0) + CDP-DG(16:1(9Z)/23:1(9Z)) => Cytidine monophosphate + Hydrogen Ion + CL(14:1(11Z)/15:1(9Z)/16:1(9Z)/23:1(9Z)); enzyme: Cardiolipin synthase (CRD1)
5. CL(14:1(11Z)/15:1(9Z)/16:1(9Z)/23:1(9Z)) => 1-MLCL(0:0/16:0/16:0/16:0); enzyme: Cld1p (N1P9W4)
6. 2-MLCL(16:0/16:0/16:0/0:0) => CL(14:1(11Z)/15:1(9Z)/16:1(9Z)/23:1(9Z)); enzyme: Taz1p (N1NWI7)